PYR-TO-BUT-NADPH in an organism or community that the file does not name
Subsystem of Andres (Talon-Jost/SynCom), a genome-scale metabolic model of an organism or community that the file does not name. It holds 3 reactions and 4 genes.

- H+ + NADPH + Acetoacetyl-CoA => NADP + (S)-3-Hydroxybutyryl-CoA in the cytosol. (S)-3-Hydroxybutanoyl-CoA:NADP+ oxidoreductase (EC 1.1.1.157), encoded by gnl_DSMZ_unitig_0_quiver_consensus_2602549_2601716. KEGG R01976; MetaNetX MNXR100565.
- 2 H+ + NADPH + Acetoacetyl-CoA => NADP + 3-Hydroxybutanoyl-CoA in the cytosol. (S)-3-Hydroxybutanoyl-CoA:NADP+ oxidoreductase (EC 1.1.1.36), encoded by gnl_DSMZ_unitig_0_quiver_consensus_2001733_2003865 or gnl_DSMZ_unitig_0_quiver_consensus_2122759_2124903 or gnl_DSMZ_unitig_0_quiver_consensus_2602549_2601716 or gnl_DSMZ_unitig_0_quiver_consensus_3621343_3620585. KEGG R05576; MetaNetX MNXR109694.
- H+ + NADH + 3-Oxoadipyl-CoA => NAD + (3S)-3-Hydroxyadipyl-CoA in the cytosol. (S)-3-hydroxyacyl-CoA:NAD+ oxidoreductase (EC 1.1.1.35), encoded by gnl_DSMZ_unitig_0_quiver_consensus_2001733_2003865 or gnl_DSMZ_unitig_0_quiver_consensus_2122759_2124903. KEGG R06941; MetaNetX MNXR100555.